C_scindens_ATCC35704 (cumbof/muODE): NAD salvage pathway I (PNC VI cycle)
Organism: an organism or community that the file does not name
8 reactions and 3 genes.

reaction | equation | compartment | EC | gene rule | PMID
NAD+ phosphohydrolase | H2O + NAD => 2 H+ + AMP + Nicotinamide ribonucleotide | cytosol | 3.6.1.23, 3.6.1.9 | CP036170_1_3027 | -
ATP:nicotinamide-nucleotide adenylyltransferase | ATP + Nicotinamide ribonucleotide <=> PPi + NAD | cytosol | 2.7.7.18 | - | -
Nicotinate D-ribonucleotide:diphosphate phosphoribosyltransferase | PRPP + Niacin => PPi + Nicotinate ribonucleotide | cytosol | 6.3.4.21 | CP036170_1_1376 | -
ATP:nicotinamide-nucleotide adenylyltransferase | ATP + Nicotinate ribonucleotide <=> PPi + Deamido-NAD | cytosol | 2.7.7.18 | - | -
deamido-NAD+:ammonia ligase (AMP-forming) | NH3 + ATP + Deamido-NAD => PPi + 2 H+ + NAD + AMP | cytosol | 6.3.5.1 | CP036170_1_3320 | -
Deamido-NAD+:L-glutamine amido-ligase (AMP-forming) | H2O + ATP + L-Glutamine + Deamido-NAD => PPi + 2 H+ + NAD + AMP + L-Glutamate | cytosol | 6.3.5.1 | CP036170_1_3320 | -
Deamino-NAD+ nucleotidohydrolase | H2O + Deamido-NAD => 2 H+ + AMP + Nicotinate ribonucleotide | cytosol | 3.6.1.23, 3.6.1.9 | CP036170_1_3027 | -
nicotinic acid mononucleotide pyrophosphorylase | H2O + ATP + PRPP + Niacin => PPi + Phosphate + H+ + ADP + Nicotinate ribonucleotide | cytosol | 6.3.4.21 | CP036170_1_1376 | -